Glutathione metabolism in Enterococcus faecalis B84847
Subsystem of AGORA2 Enterococcus faecalis B84847, a genome-scale metabolic model of Enterococcus faecalis B84847, version 2.01. It holds 4 reactions and 4 genes.

reaction | equation | compartment | EC | gene rule | PMID
AMPTASECG: Alanyl Aminopeptidase (Cys-Gly) | L-cysteinylglycine + Water -> L-cysteine + Glycine | cytosol | 3.4.11.1, 3.4.11.2, 3.4.11.23, 3.4.13.-, 3.4.13.18 | Q9A_RS08635 or Q9A_RS14235 | -
GLUCYS: Gamma-Glutamylcysteine Synthetase | ATP + L-cysteine + L-glutamate -> ADP + gamma-L-Glutamyl-L-cysteine + proton + hydrogenphosphate | cytosol | 6.3.2.2 | Q9A_RS15525 | -
GTHS: Glutathione Synthetase | ATP + gamma-L-Glutamyl-L-cysteine + Glycine -> ADP + Reduced glutathione + proton + hydrogenphosphate | cytosol | 6.3.2.3 | Q9A_RS15525 | -
GTHRD: glutathione disulfide reductase | 2 Reduced glutathione + Nicotinamide adenine dinucleotide phosphate <-> Oxidized glutathione + proton + Nicotinamide adenine dinucleotide phosphate - reduced | cytosol | 1.8.1.7 | Q9A_RS14755 | -

Genes: Q9A_RS08635, Q9A_RS14235, Q9A_RS15525, Q9A_RS14755